Prostaglandin biosynthesis in Homo sapiens
Subsystem of blankName (saracardoso/Metabolic_Models), a genome-scale metabolic model of Homo sapiens. It holds 61 reactions and 39 genes.

reaction | equation | compartment | EC | gene rule | PMID
MAR01305 | arachidonate + 2 O2 -> prostaglandin G2 | endoplasmic reticulum | 1.14.99.1 | PTGS2 or PTGS1 | 4521806, 4776443 Closed in the default model.
MAR01307 | 2 H+ + prostaglandin G2 -> H2O + prostaglandin H2 | endoplasmic reticulum | 1.14.99.1 | PTGS2 or PTGS1 | 4514999 Closed in the default model.
MAR01308 | prostaglandin H2 -> prostaglandin I2 | endoplasmic reticulum | 5.3.99.4 | PTGIS | 15115769 Closed in the default model.
MAR01313 | prostaglandin H2 -> thromboxane A2 | endoplasmic reticulum | 5.3.99.5 | TBXAS1 | 7925341, 11465543
MAR01315 | H2O + thromboxane A2 <-> thromboxane B2 | endoplasmic reticulum | - | - | -
MAR01310 | 6-oxo-prostaglandin F1alpha -> H2O + prostaglandin I2 | endoplasmic reticulum | - | - | 10534257 Closed in the default model.
NAD Dependent 11-Hydroxythromboxane B2 Dehydrogenase | 11-dehydro-thromboxane B2 + H+ + NADH <-> NAD+ + thromboxane B2 | cytosol | - | - | -
MAR01319 | 6-oxo-prostaglandin E1 + H+ + NADH <-> 6-oxo-prostaglandin F1alpha + NAD+ | cytosol | - | - | -
MAR01318 | 6-oxo-prostaglandin F1alpha -> H2O + prostaglandin I2 | cytosol | - | - | - Closed in the default model.
MAR01320 | 6-oxo-prostaglandin F1alpha + 2 H+ + 2 NADH <-> H2O + 2 NAD+ + prostaglandin F1alpha | cytosol | - | - | -
MAR01321 | H2O + prostaglandin A2 -> prostaglandin E2 | cytosol | 4.2.1.- | RPP14 or SCARF2 | 10200320, 234423 Closed in the default model.
MAR01324 | H2O + prostaglandin B2 <-> prostaglandin E2 | cytosol | - | - | 11447235
MAR01341 | H2O + prostaglandin-PGE2-glyceryl ester <-> glycerol + H+ + prostaglandin E2 | cytosol | 3.1.-.- | - | 11447235
MAR01342 | H2O + prostaglandin-PGE2-1-glyceryl ester <-> glycerol + H+ + prostaglandin E2 | cytosol | 3.1.-.- | - | 11447235
MAR01343 | H2O + prostaglandin-PGE2-3-glyceryl ester <-> glycerol + H+ + prostaglandin E2 | cytosol | 3.1.-.- | - | 11447235
MAR01322 | prostaglandin A2 -> prostaglandin C2 | cytosol | 5.3.-.- | - | 234423 Closed in the default model.
MAR01323 | prostaglandin B2 -> prostaglandin C2 | cytosol | 5.3.3.9 | - | 234423 Closed in the default model.
MAR01328 | 15-keto-prostaglandin F2alpha + H+ + NADH <-> NAD+ + prostaglandin F2alpha | cytosol | - | - | -
MAR01325 | NAD+ + prostaglandin F2alpha -> H+ + NADH + prostaglandin H2 | cytosol | 1.1.1.188 | AKR1C3 | - Closed in the default model.
MAR01312 | prostaglandin H2 -> prostaglandin E2 | cytosol | 5.3.99.3 | PTGES3 or PTGES2 or PTGES | 10922363 Closed in the default model.
MAR01330 | prostaglandin H2 -> prostaglandin D2 | cytosol | 5.3.99.2 | PTGDS or HPGDS | - Closed in the default model.
MAR01329 | H+ + NADPH + prostaglandin D2 -> NADP+ + prostaglandin F2alpha | cytosol | 1.1.1.188 | AKR1C3 | - Closed in the default model.
MAR01326 | NADP+ + prostaglandin F2alpha -> H+ + NADPH + prostaglandin H2 | cytosol | 1.1.1.188 | AKR1C3 | 12543809, 7948008 Closed in the default model.
MAR01339 | 12(S)-HHT + H+ + malonic-dialdehyde <-> prostaglandin H2 | cytosol | 5.3.99.5 | TBXAS1 | 6812567, 6440597, 11097184, 6440597
MAR01327 | NADP+ + prostaglandin F2alpha -> H+ + NADPH + prostaglandin E2 | cytosol | 1.1.1.184, 1.1.1.189 | DHRS4 or CBR1 or CBR3 or AKR1C3 | -
MAR01336 | 15-dehydro-prostaglandin D2 + H+ + NADPH <-> NADP+ + prostaglandin D2 | cytosol | - | - | -
MAR01338 | 15-deoxy-delta-12,14-PGD2 + H2O <-> prostaglandin D2 | cytosol | - | - | -
MAR01383 | 9-deoxy-delta12-PGD2 + H2O <-> 2 H+ + prostaglandin D2 | cytosol | - | - | 9755286
MAR01333 | H2O + prostaglandin J2 <-> prostaglandin D2 | endoplasmic reticulum | - | - | 9755286, 10200320, 10200320, 11786541, 8521498, 8521498, 11786541
MAR01334 | 15-deoxy-PGD2 + H2O -> prostaglandin D2 | cytosol | - | - | 8521498, 11786541 Closed in the default model.
MAR01335 | delta-12-prostaglandin J2 + H2O -> prostaglandin D2 | endoplasmic reticulum | - | - | 9755286 Closed in the default model.
MAR01337 | 13,14-dihydro-15-keto-PGD2 <-> 15-dehydro-prostaglandin D2 + 2 H+ | cytosol | - | - | -
MAR01344 | 15-oxo-prostaglandin E2-glyceryl ester + H+ + NADPH <-> NADP+ + prostaglandin-PGE2-glyceryl ester | cytosol | 1.1.1.141 | HPGD | -
MAR01345 | H2O + prostaglandin-PGB2-glyceryl ester <-> prostaglandin-PGE2-glyceryl ester | cytosol | - | - | 11447235
MAR01347 | 2-arachidonoylglycerol + H2O -> arachidonate + glycerol + H+ | cytosol | 3.5.1.99 | FAAH | 12023533, 11585048 Closed in the default model.
MAR01346 | arachidonate + ethanolamine -> anandamide + H2O | cytosol | 3.5.1.99 | FAAH | 11585048, 12023533, 12060782, 11585048
MAR01364 | arachidonate + O2- -> 12-peroxy-(5Z,8Z,10E,14Z)-eicosatetraenoate + H+ | cytosol | - | - | 2123555 Closed in the default model.
MAR01365 | 12-peroxy-(5Z,8Z,10E,14Z)-eicosatetraenoate + ascorbate + O2 -> 11,15-cyclo-12,14-cycloperoxy-8-hydroperoxy-(5Z,9E)-eicosadienoate + monodehydroascorbate | cytosol | - | - | 2123555
MAR01366 | 11,15-cyclo-12,14-cycloperoxy-8-hydroperoxy-(5Z,9E)-eicosadienoate + 4 H+ <-> 11,15-cyclo-8,12,14-trihydroxy-(5Z,9E)-eicosadienoic acid + H2O | cytosol | - | - | 2123555
MAR01350 | 2-arachidonoylglycerol + O2 -> 12-hydroperoxyeicosatetraenoate-glyceryl-ester | cytosol | 1.14.99.1 | PTGS2 or PTGS1 | 12244105
MAR01370 | GSH + prostaglandin A2 <-> S-(PGA2)-glutathione | cytosol | 2.5.1.18 | MGST1 or GSTO2 or GSTP1 or MGST2 or GSTT2 or GSTZ1 or GSTT2B or GSTM1 or GSTM5 or GSTM3 or MGST3 or PTGES or GSTO1 or HPGDS or GSTM4 or GSTA4 or GSTA3 or GSTA5 or GSTK1 or GSTM2 or GSTA1 or GSTA2 | 9755286
MAR01374 | 15-deoxy-delta-12,14-PGJ2 + H2O <-> delta-12-prostaglandin J2 | cytosol | - | - | -
MAR01373 | delta-12-prostaglandin J2 <-> prostaglandin J2 | cytosol | - | - | -
MAR01332 | H2O + prostaglandin J2 -> prostaglandin D2 | cytosol | - | - | 9755286, 10200320, 10200320, 11786541, 8521498, 8521498, 11786541 Closed in the default model.
MAR01367 | GSH + prostaglandin J2 <-> S-(PGJ2)-glutathione | cytosol | 1.1.1.188, 2.5.1.18 | MGST1 or GSTO2 or GSTP1 or MGST2 or GSTT2 or GSTZ1 or GSTT2B or GSTM1 or GSTM5 or GSTM3 or MGST3 or PTGES or GSTO1 or HPGDS or GSTM4 or GSTA4 or GSTA3 or GSTA5 or AKR1C3 or GSTK1 or GSTM2 or GSTA1 or GSTA2 | 9755286, 9755286
MAR01379 | delta-12-prostaglandin J2 + GSH <-> S-(9-deoxy-delta9,12-PGD2)-glutathione | cytosol | 2.5.1.18 | MGST1 or GSTO2 or GSTP1 or MGST2 or GSTT2 or GSTZ1 or GSTT2B or GSTM1 or GSTM5 or GSTM3 or MGST3 or PTGES or GSTO1 or HPGDS or GSTM4 or GSTA4 or GSTA3 or GSTA5 or GSTK1 or GSTM2 or GSTA1 or GSTA2 | 9755286
MAR01382 | H+ + NADPH + S-(9-deoxy-delta9,12-PGD2)-glutathione <-> NADP+ + S-(11-OH-9-deoxy-delta9,12-PGD2)-glutathione | cytosol | 1.1.1.188 | AKR1C3 | 9755286
MAR01375 | 15-deoxy-prostaglandin J2 + H2O -> prostaglandin J2 | cytosol | - | - | 10200320, 8521498, 11786541 Closed in the default model.
MAR01376 | 15-deoxy-prostaglandin J2 + H2O -> delta-12-prostaglandin J2 | cytosol | - | - | 11786541, 8521498, 11786541, 8521498 Closed in the default model.
MAR01384 | 9-deoxy-delta12-PGD2 + GSH <-> S-(9-deoxy-delta12-PGD2)-glutathione | cytosol | 2.5.1.18 | MGST1 or GSTO2 or GSTP1 or MGST2 or GSTT2 or GSTZ1 or GSTT2B or GSTM1 or GSTM5 or GSTM3 or MGST3 or PTGES or GSTO1 or HPGDS or GSTM4 or GSTA4 or GSTA3 or GSTA5 or GSTK1 or GSTM2 or GSTA1 or GSTA2 | 9755286
MAR01387 | H+ + NADPH + S-(9-deoxy-delta12-PGD2)-glutathione <-> NADP+ + S-(11-hydroxy-9-deoxy-delta12-PGD2)-glutathione | cytosol | 1.1.1.188 | AKR1C3 | 9755286
MAR01388 | dihomo-gamma-linolenate + O2 -> 15-HpETrE | cytosol | 1.13.11.33 | ALOX15 or ALOX15B | - Closed in the default model.
MAR01389 | 15(S)-HETrE + H2O -> 15-HpETrE + 2 H+ | cytosol | - | - | 10617998, 1329675 Closed in the default model.
MAR01390 | dihomo-gamma-linolenate + 2 O2 -> prostaglandin G1 | cytosol | 1.14.99.1 | PTGS2 or PTGS1 | 9115911, 9732298 Closed in the default model.
MAR01391 | dihomo-gamma-linolenate + 2 O2 -> prostaglandin G1 | endoplasmic reticulum | 1.14.99.1 | PTGS2 or PTGS1 | 9115911, 9732298
MAR01393 | 2 H+ + prostaglandin G1 <-> H2O + prostaglandin H1 | endoplasmic reticulum | 1.14.99.1 | PTGS2 or PTGS1 | -
MAR01395 | H2O + prostaglandin A1 -> prostaglandin E1 | cytosol | 4.2.1.- | RPP14 or SCARF2 | 234423 Closed in the default model.
MAR01394 | prostaglandin E1 -> prostaglandin H1 | cytosol | 5.3.99.3 | PTGES3 or PTGES2 or PTGES | 9732298, 9115911 Closed in the default model.
MAR01398 | GSH + prostaglandin A1 <-> S-(PGA1)-glutathione | cytosol | 2.5.1.18 | MGST1 or GSTO2 or GSTP1 or MGST2 or GSTT2 or GSTZ1 or GSTT2B or GSTM1 or GSTM5 or GSTM3 or MGST3 or PTGES or GSTO1 or HPGDS or GSTM4 or GSTA4 or GSTA3 or GSTA5 or GSTK1 or GSTM2 or GSTA1 or GSTA2 | 9755286
MAR01401 | prostaglandin A1 -> prostaglandin C1 | cytosol | 5.3.3.9 | - | 234423 Closed in the default model.
MAR01402 | prostaglandin B1 -> prostaglandin C1 | cytosol | 5.3.3.9 | - | 234423 Closed in the default model.